One subsystem of 1311.983 (emmamglass/Bacterial_Pathogens_GENRE_Database), a genome-scale metabolic model of Streptococcus agalactiae: 5 reactions and 11 genes.
The model file names no subsystems; reactions are grouped by the subsystem or pathway that their identifiers have in BiGG, VMH, KEGG or MetaCyc, so a group may be only a fragment of its pathway.
Identifiers like led:BBK82_43710 are KEGG genes, often of other species, which seem to stand in for this genome's matching genes.

1. Aminomethyltransferase, EC 1.4.4.2, 1.8.1.4, 2.1.2.10
   Glycine + NAD + Tetrahydrofolate <=> NADH + CO2 + NH3 + 5-10-Methylenetetrahydrofolate  (cytosol)
   Genes: led:BBK82_43710 or sag:SAG0881 or ckn:Calkro_1927 or san:gbs1093

2. Phosphoglycolate Phosphatase, Glyoxysomal, EC 3.1.3.18
   2-Phosphoglycolate + H2O => Glycolate + Phosphate  (cytosol)
   Genes: rain:Rai3103_14500 or sage:EN72_04265 or nik:F5I99_09410

3. Glycolate dehydrogenase (NAD), EC 1.1.1.26, 1.1.1.29, 1.1.99.14
   NAD + Glycolate <=> NADH + Glyoxalate + H+  (cytosol)
   Genes: sags:SaSA20_1514

4. 2-Keto-4-Hydroxyglutaric Aldolase, EC 4.1.3.16, 4.1.3.42
   4-Hydroxy-2-oxoglutarate <=> Glyoxalate + Pyruvate  (cytosol)
   Genes: sagm:BSA_7900 or sagt:GBSCOH1_1700

5. CAT, EC 1.11.1.21, 1.11.1.6
   2 H2O2 => 2 H2O + O2  (cytosol)
   Genes: rsa:RSal33209_0845

Subsystem: Glyoxylate and dicarboxylate metabolism